Glycine, serine, alanine, and threonine metabolism in Staphylococcus arlettae CVD059
Subsystem of AGORA 1.03 Staphylococcus arlettae CVD059, a genome-scale metabolic model of Staphylococcus arlettae CVD059. It holds 23 reactions and 27 genes.

reaction | equation | compartment | EC | gene rule | PMID
aspartate kinase, irreversible | L-aspartate(1-) + ATP => 4-Phospho-L-aspartate + ADP | cytosol | - | 1212545.3.peg.2348 or 1212545.3.peg.2424 | -
aspartate-semialdehyde dehydrogenase | L-Aspartate 4-semialdehyde + NADP+ + phosphate <=> 4-Phospho-L-aspartate + H+ + NADPH | cytosol | 1.2.1.11 | 1212545.3.peg.2425 | -
choline dehydrogenase | Choline + NAD+ => betaine aldehyde + H+ + NADH | cytosol | 1.1.1, 1.1.1.1 | g.25560.CDS.969 or (g.25560.CDS.237 or g.25560.CDS.267) | -
betaine-aldehyde dehydrogenase | betaine aldehyde + H2O + NAD+ => glycine betaine + 2 H+ + NADH | cytosol | 1.2.1.8 | g.25560.CDS.42 | -
betaine-aldehyde dehydrogenase | betaine aldehyde + H2O + NADP+ => glycine betaine + 2 H+ + NADPH | cytosol | 1.2.1.8 | g.25560.CDS.42 | -
homoserine dehydrogenase (NADH) | L-homoserine + NAD+ <=> L-Aspartate 4-semialdehyde + H+ + NADH | cytosol | - | 1212545.3.peg.2349 | -
homoserine dehydrogenase (NADPH) | L-homoserine + NADP+ <=> L-Aspartate 4-semialdehyde + H+ + NADPH | cytosol | 1.1.1.3 | 1212545.3.peg.2349 | -
homoserine kinase | ATP + L-homoserine => ADP + H+ + O-phosphonato-L-homoserine(2-) | cytosol | 2.7.1.39 | 1212545.3.peg.2351 | -
Threonine Synthase | H2O + O-phosphonato-L-homoserine(2-) => phosphate + L-threonine | cytosol | 4.2.3.1 | 1212545.3.peg.2350 | -
L-threonine dehydrogenase | NAD+ + L-threonine => L-2-amino-3-oxobutanoic acid + H+ + NADH | cytosol | 1.1.1.103 | 1212545.3.peg.743 | -
glycine C-acetyltransferase | Acetyl-CoA + Glycine <=> L-2-amino-3-oxobutanoic acid + CoA | cytosol | 2.3.1.29, 2.3.1.37 | 1212545.3.peg.665 | -
L-Threonine Deaminase | L-threonine => 2-Oxobutanoate + Ammonium | cytosol | 4.3.1.19 | 1212545.3.peg.311 | -
3-Phospho-D-glycerateNAD+ 2-oxidoreductase | 3-Phospho-D-glycerate + NAD+ <=> 3-phosphonatooxypyruvate(3-) + H+ + NADH | cytosol | - | 1212545.3.peg.1466 | -
Phosphoserine Transaminase | 3-phosphonatooxypyruvate(3-) + L-glutamate(1-) => 2-Oxoglutarate + O-Phospho-L-serine | cytosol | 2.6.1.52 | 1212545.3.peg.1467 | -
Phosphoserine Phosphatase (L-Serine) | H2O + O-Phospho-L-serine => phosphate + L-serine | cytosol | 3.1.3.3 | 1212545.3.peg.1465 | -
glycine hydroxymethyltransferase | L-serine + 5,6,7,8-Tetrahydrofolate => Glycine + H2O + 5,10-Methylenetetrahydrofolate | cytosol | - | 1212545.3.peg.1571 or 1212545.3.peg.1572 | -
glycine-cleavage complex | Glycine + H+ + Lipoylprotein => S-Aminomethyldihydrolipoylprotein + CO2 | cytosol | 1.4.4.2 | g.25560.CDS.552 or g.25560.CDS.295 | -
glycine cleavage complex | S-Aminomethyldihydrolipoylprotein + 5,6,7,8-Tetrahydrofolate => Dihydrolipolprotein + 5,10-Methylenetetrahydrofolate + Ammonium | cytosol | 2.1.2.10 | (g.25560.CDS.822 and g.25560.CDS.320) or g.25560.CDS.2296 | -
glycine-cleavage complex | Dihydrolipolprotein + NAD+ => H+ + Lipoylprotein + NADH | cytosol | 1.8.1.4 | (unknown gene and g.25560.CDS.822) or (g.25560.CDS.295 and g.25560.CDS.822 and g.25560.CDS.552) | -
serine-pyruvate aminotransferase | pyruvate + L-serine <=> L-alanine + 3-hydroxypyruvate | cytosol | 2.6.1.51 | g.25560.CDS.1933 and g.25560.CDS.1933 | -
glycerate dehydrogenase | H+ + 3-hydroxypyruvate + NADH <=> D-glycerate + NAD+ | cytosol | - | (g.25560.CDS.739 or g.25560.CDS.1111) or (g.25560.CDS.1111 or g.25560.CDS.739) or (g.25560.CDS.739 or g.25560.CDS.1111) | -
Glycerate dehydrogenase (NADP) | H+ + 3-hydroxypyruvate + NADPH <=> D-glycerate + NADP+ | cytosol | - | (g.25560.CDS.739 or g.25560.CDS.1111) or (g.25560.CDS.739 or g.25560.CDS.1111) | -
d_Serine deaminase | D-serine => Ammonium + pyruvate | cytosol | 4.3.1.18 | g.25560.CDS.1862 | -